# Inositol phosphate metabolism - Nostoc sp. PCC 7107
KEGG pathway nos00562
Organism: Nostoc sp. PCC 7107 (Prokaryotes > Bacteria > Cyanobacteriota > Nostoc)
Genes are placed on KEGG's reference pathway by orthology. The organism may not use every step.
Class: Metabolism > Carbohydrate metabolism

## Reactions
1D-myo-Inositol 3-phosphate => myo-Inositol. 1D-myo-Inositol 3-phosphate + H2O <=> myo-Inositol + Orthophosphate (R01187, EC 3.1.3.25). Catalysed by myo-inositol-1(or 4)-monophosphatase: Nos7107_0786, Nos7107_4745.
Inositol 1-phosphate => myo-Inositol. Inositol 1-phosphate + H2O <=> myo-Inositol + Orthophosphate (R01185, EC 3.1.3.25). Catalysed by myo-inositol-1(or 4)-monophosphatase: Nos7107_0786, Nos7107_4745.
Glycerone phosphate => D-Glyceraldehyde 3-phosphate. D-Glyceraldehyde 3-phosphate <=> Glycerone phosphate (R01015, EC 5.3.1.1). Catalysed by triosephosphate isomerase (TIM): Nos7107_2488.
myo-Inositol 4-phosphate => myo-Inositol. myo-Inositol 4-phosphate + H2O <=> myo-Inositol + Orthophosphate (R01186, EC 3.1.3.25). Catalysed by myo-inositol-1(or 4)-monophosphatase: Nos7107_0786, Nos7107_4745.
